One subsystem of AGORA2 Escherichia coli KTE95, a genome-scale metabolic model of Escherichia coli KTE95, version 2.01: 4 reactions and 6 genes.

1. 4 hydroxybenzoate carboxy lyase phenol forming
   4-hydroxybenzoate + H+ ⇌ CO2 + Phenol  (cytosol)
   Genes: WGY_RS01380
   MetaNetX MNXR7063

2. 4-Nitrophenyl phosphate phosphohydrolase, EC 3.1.3.1, 3.1.3.2, 3.1.3.41
   4-nitrophenyl phosphate(2-) + H2O → H+ + phosphate + 4-Hydroxynitrobenzene, p-Nitrophenol  (cytosol)
   Genes: (WP_000814390.1 or WGY_RS21320) or WP_000114248.1
   MetaNetX MNXR6332

3. ATP:anthranilate N-adenylyltransferase
   anthranilate + ATP ⇌ N-Adenylylanthranilate + Diphosphate  (cytosol)
   Genes: WGY_RS22265

4. Acylamide aminohydrolase, EC 3.5.1.4
   Benzamide + H2O → benzoate + Ammonium  (cytosol)
   Genes: WGY_RS21930
   MetaNetX MNXR93869

Genes: WGY_RS01380, WP_000814390.1, WGY_RS21320, WP_000114248.1, WGY_RS22265, WGY_RS21930

Subsystem: Aminobenzoate degradation